Pathway: 2-Oxocarboxylic acid metabolism - Vanessa cardui (painted lady)
KEGG pathway vcd01210
Organism: Vanessa cardui (painted lady) (Eukaryotes > Animals > Insects > Lepidoptera)
The steps and any description are KEGG's general ones. This genome's genes are matched to them by orthology.
Class: Pathway map

Citrate cycle, first carbon oxidation, oxaloacetate => 2-oxoglutarate (module M00010, complete in this genome):
1. Oxaloacetate + Acetyl-CoA => Citrate. Citrate + CoA <=> Acetyl-CoA + H2O + Oxaloacetate (R00351, EC 2.3.3.1). Catalysed by citrate synthase: kdn (124542904).
2. Citrate => Isocitrate. Citrate <=> cis-Aconitate + H2O (R01325, EC 4.2.1.3). Catalysed by aconitate hydratase: mAcon1 (124529652), LOC124542179 (124542179). Then: Isocitrate <=> cis-Aconitate + H2O (R01900, EC 4.2.1.3). Catalysed by aconitate hydratase: mAcon1, LOC124542179. Alternatively: Citrate <=> Isocitrate (R01324, EC 4.2.1.3). Catalysed by aconitate hydratase: mAcon1, LOC124542179.
3. Isocitrate => 2-Oxoglutarate. Isocitrate + NADP+ <=> Oxalosuccinate + NADPH + H+ (R01899, EC 1.1.1.42). Catalysed by isocitrate dehydrogenase: Idh (124533583), 124537665. Then: Oxalosuccinate <=> 2-Oxoglutarate + CO2 (R00268, EC 1.1.1.42). Catalysed by isocitrate dehydrogenase: Idh, 124537665. Alternatively: Isocitrate + NADP+ <=> 2-Oxoglutarate + CO2 + NADPH + H+ (R00267, EC 1.1.1.42). Catalysed by isocitrate dehydrogenase: Idh, 124537665. Alternatively: Isocitrate + NAD+ <=> 2-Oxoglutarate + CO2 + NADH + H+ (R00709, EC 1.1.1.41). Catalysed by isocitrate dehydrogenase (NAD+): Idh3a (124534593), Idh3b (124539726), Idh3g (124541974).

Further reactions:
- 3-Methyl-2-oxobutanoic acid <=> L-Valine. L-Valine + 2-Oxoglutarate <=> 3-Methyl-2-oxobutanoic acid + L-Glutamate (R01214, EC 2.6.1.42). Catalysed by branched-chain amino acid aminotransferase: Bcat (124544069).
- (S)-3-Methyl-2-oxopentanoic acid <=> L-Isoleucine. L-Isoleucine + 2-Oxoglutarate <=> (S)-3-Methyl-2-oxopentanoic acid + L-Glutamate (R02199, EC 2.6.1.42). Catalysed by branched-chain amino acid aminotransferase: Bcat.
- N-Acetylornithine => L-Ornithine. N-Acetylornithine + H2O <=> Acetate + L-Ornithine (R00669, EC 3.5.1.14). Catalysed by aminoacylase: 124531763, 124531862, 124543706.
- 2-Oxoglutarate <=> L-Glutamate. L-Alanine + 2-Oxoglutarate <=> Pyruvate + L-Glutamate (R00258, EC 2.6.1.2). Catalysed by alanine transaminase: 124536286, 124536519.
- Links 2-Oxoglutarate + L-Phenylalanine and L-Glutamate + Phenylpyruvate. L-Phenylalanine + 2-Oxoglutarate <=> Phenylpyruvate + L-Glutamate (R00694, EC 2.6.1.1). Catalysed by aspartate aminotransferase, cytoplasmic: Got1 (124537988); aspartate aminotransferase, mitochondrial: Got2 (124530987).
- Links 2-Oxoglutarate + L-Tyrosine and L-Glutamate + 3-(4-Hydroxyphenyl)pyruvate. L-Tyrosine + 2-Oxoglutarate <=> 3-(4-Hydroxyphenyl)pyruvate + L-Glutamate (R00734, EC 2.6.1.1). Catalysed by aspartate aminotransferase, cytoplasmic: Got1; aspartate aminotransferase, mitochondrial: Got2.
- 2-Oxoglutarate => Succinyl-CoA. 2-Oxoglutarate + CoA + NAD+ <=> Succinyl-CoA + CO2 + NADH + H+ (R08549, EC 1.2.1.105). Catalysed by 2-oxoglutarate dehydrogenase E1 component: Nc73EF (124530285), LOC124532621 (124532621); dihydrolipoyl dehydrogenase: DLDH (124530163); 2-oxoglutarate dehydrogenase E2 component (dihydrolipoamide succinyltransferase): 124538559, 124541452.
- 2-Oxoadipate => Glutaryl-CoA. 2-Oxoadipate + CoA + NAD+ <=> Glutaryl-CoA + CO2 + NADH + H+ (R01933, EC 1.2.1.-). Catalysed by dihydrolipoyl dehydrogenase: DLDH; 2-oxoglutarate dehydrogenase E2 component (dihydrolipoamide succinyltransferase): 124538559, 124541452; 2-oxoadipate dehydrogenase E1 component: 124535210.
- 2-Oxoadipate <=> L-2-Aminoadipate. L-2-Aminoadipate + 2-Oxoglutarate <=> 2-Oxoadipate + L-Glutamate (R01939, EC 2.6.1.39). Catalysed by kynurenine/2-aminoadipate aminotransferase: LOC124539303 (124539303).
- Pyruvate => Acetyl-CoA. Pyruvate + CoA + NAD+ <=> Acetyl-CoA + CO2 + NADH + H+ (R00209, EC 1.2.1.104). Catalysed by pyruvate dehydrogenase E1 component subunit alpha: L(b002) (124537847); pyruvate dehydrogenase E1 component subunit beta: Pdhb (124535268); dihydrolipoyl dehydrogenase: DLDH; pyruvate dehydrogenase E2 component (dihydrolipoyllysine-residue acetyltransferase): muc (124536761).
- 3-Methyl-2-oxobutanoic acid => 2-Methylpropanoyl-CoA. 3-Methyl-2-oxobutanoic acid + CoA + NAD+ <=> 2-Methylpropanoyl-CoA + CO2 + NADH + H+ (R01210, EC 1.2.1.25). Catalysed by 2-oxoisovalerate dehydrogenase E1 component subunit alpha: BckdhA (124543803); 2-oxoisovalerate dehydrogenase E1 component subunit beta: BckdhB (124532218); dihydrolipoyl dehydrogenase: DLDH; 2-oxoisovalerate dehydrogenase E2 component (dihydrolipoyl transacylase): Dbct (124530316).
- 2-Oxobutanoate <=> (S)-2-Aminobutanoate. (S)-2-Aminobutanoate + 2-Oxoglutarate <=> 2-Oxobutanoate + L-Glutamate (R10991, EC 2.6.1.42). Catalysed by branched-chain amino acid aminotransferase: Bcat.
- 2-Oxobutanoate <=> (S)-2-Aminobutanoate. L-Alanine + 2-Oxobutanoate <=> Pyruvate + (S)-2-Aminobutanoate (R10992, EC 2.6.1.44). Catalysed by alanine-glyoxylate transaminase / (R)-3-amino-2-methylpropionate-pyruvate transaminase: 124536121.
- (S)-3-Methyl-2-oxopentanoic acid => (S)-2-Methylbutanoyl-CoA. (S)-3-Methyl-2-oxopentanoic acid + CoA + NAD+ <=> (S)-2-Methylbutanoyl-CoA + CO2 + NADH + H+ (R03171, EC 1.2.1.25). Catalysed by 2-oxoisovalerate dehydrogenase E1 component subunit alpha: BckdhA; 2-oxoisovalerate dehydrogenase E1 component subunit beta: BckdhB; dihydrolipoyl dehydrogenase: DLDH; 2-oxoisovalerate dehydrogenase E2 component (dihydrolipoyl transacylase): Dbct.
- Oxaloacetate <=> L-Aspartate. L-Aspartate + 2-Oxoglutarate <=> Oxaloacetate + L-Glutamate (R00355, EC 2.6.1.1). Catalysed by aspartate aminotransferase, cytoplasmic: Got1; aspartate aminotransferase, mitochondrial: Got2.
- 4-Methyl-2-oxopentanoate <=> L-Leucine. L-Leucine + 2-Oxoglutarate <=> 4-Methyl-2-oxopentanoate + L-Glutamate (R01090, EC 2.6.1.42). Catalysed by branched-chain amino acid aminotransferase: Bcat.
- 4-Methyl-2-oxopentanoate => 3-Methylbutanoyl-CoA. 4-Methyl-2-oxopentanoate + CoA + NAD+ <=> 3-Methylbutanoyl-CoA + CO2 + NADH + H+ (R01651, EC 1.2.1.25). Catalysed by 2-oxoisovalerate dehydrogenase E1 component subunit alpha: BckdhA; 2-oxoisovalerate dehydrogenase E1 component subunit beta: BckdhB; dihydrolipoyl dehydrogenase: DLDH; 2-oxoisovalerate dehydrogenase E2 component (dihydrolipoyl transacylase): Dbct.
- L-Alanine <=> Pyruvate. L-Alanine + Glyoxylate <=> Pyruvate + Glycine (R00369, EC 2.6.1.44). Catalysed by alanine-glyoxylate transaminase / (R)-3-amino-2-methylpropionate-pyruvate transaminase: 124536121; alanine-glyoxylate transaminase / serine-glyoxylate transaminase / serine-pyruvate transaminase: Agxt (124534397).
- Links 2-Oxo-5-methylthiopentanoic acid and Homomethionine. 2-Oxo-5-methylthiopentanoic acid + L-Amino acid <=> Homomethionine + 2-Oxo acid (R08622, EC 2.6.1.-). Catalysed by branched-chain amino acid aminotransferase: Bcat.
- Links 2-Oxo-6-methylthiohexanoic acid and Dihomomethionine. 2-Oxo-6-methylthiohexanoic acid + L-Amino acid <=> Dihomomethionine + 2-Oxo acid (R08626, EC 2.6.1.-). Catalysed by branched-chain amino acid aminotransferase: Bcat.

Modules complete in this genome:
- Lysine degradation, lysine => saccharopine => acetoacetyl-CoA (M00032)
- Citrate cycle, first carbon oxidation, oxaloacetate => 2-oxoglutarate (M00010)
- Citrate cycle, second carbon oxidation, 2-oxoglutarate => oxaloacetate (M00011)
- Pyruvate oxidation, pyruvate => acetyl-CoA (M00307)
